One subsystem of KBase model GCF_000192745.1, a genome-scale metabolic model of Polymorphum gilvum SL003B-26A1: 7 reactions and 4 genes.
The model file names no subsystems; reactions are grouped by the subsystem or pathway that their identifiers have in BiGG, VMH, KEGG or MetaCyc, so a group may be only a fragment of its pathway.

reaction | equation | compartment | EC | gene rule | PMID
Undecaprenyl-diphosphate phosphohydrolase | H2O + Bactoprenyl diphosphate => Phosphate + 2 H+ + Undecaprenylphosphate | cytosol | 3.6.1.27 | SL003B_RS20995 | -
UDPMurAc(oyl-L-Ala-D-gamma-Glu-L-Lys-D-Ala-D-Ala):undecaprenyl-phosphate phospho-N-acetylmuramoyl-pentapeptide-transferase | Undecaprenylphosphate + UDPMurAc(oyl-L-Ala-D-gamma-Glu-L-Lys-D-Ala-D-Ala) <=> UMP + MurAc(oyl-L-Ala-D-gamma-Glu-L-Lys-D-Ala-D-Ala)-diphospho- undecaprenol | cytosol | 2.7.8.13 | SL003B_RS06805 | -
UDP-N-acetylmuramoyl-L-alanyl-gamma-D-glutamyl-meso-2,6-diaminopimeloyl-D-alanyl-D-alanine:undecaprenyl-phosphate phospho-N-acetylmuramoyl-pentapeptide-transferase | Undecaprenylphosphate + UDP-N-acetylmuramoyl-L-alanyl-D-glutamyl-6-carboxy-L-lysyl-D-alanyl- D-alanine <=> UMP + Undecaprenyl-diphospho-N-acetylmuramoyl-L-alanyl-D-glutamyl-meso-2-6-diaminopimeloyl-D-alanyl-D-alanine | cytosol | 2.7.8.13 | SL003B_RS06805 | -
UDP-N-acetyl-D-glucosamine:undecaprenyl-diphospho-N-acetylmuramoyl-L-alanyl-gamma-D-glutamyl-meso-2,6-diaminopimeloyl-D-alanyl-D-alanine 4-beta-N-acetylglucosaminlytransferase | UDP-N-acetylglucosamine + Undecaprenyl-diphospho-N-acetylmuramoyl-L-alanyl-D-glutamyl-meso-2-6-diaminopimeloyl-D-alanyl-D-alanine <=> UDP + Undecaprenyl-diphospho-N-acetylmuramoyl--N-acetylglucosamine-L-ala-D-glu-meso-2-6-diaminopimeloyl-D-ala-D-ala | cytosol | 2.4.1.227 | SL003B_RS06820 | -
Undecaprenyl-diphospho-N-acetylmuramoyl-(N-acetylglucosamine)- | ATP + NH3 + Undecaprenyl-diphospho-N-acetylmuramoyl--N-acetylglucosamine-L-ala-D-glu-meso-2-6-diaminopimeloyl-D-ala-D-ala => ADP + Phosphate + H+ + Undecaprenyl-diphospho-N-acetylmuramoyl-(N-acetylglucosamine)-L-alanyl-D-glutaminyl-meso-2,6-diaminopimeloyl-D-alanyl-D-alanine | cytosol | 6.3.1.2 | SL003B_RS10420 | -
UDP-N-acetyl-D-glucosamine:N-acetyl-alpha-D-muramyl(oyl-L-Ala-gamma-D-Glu-L-Lys-D-Ala-D-Ala)-diphosphoundecaprenol 4-beta-N-acetylglucosaminlytransferase | UDP-N-acetylglucosamine + MurAc(oyl-L-Ala-D-gamma-Glu-L-Lys-D-Ala-D-Ala)-diphospho- undecaprenol <=> UDP + Undecaprenyl-diphospho-N-acetylmuramoyl-(N-acetylglucosamine)-L-alanyl-gamma-D-glutamyl-L-lysyl-D-alanyl-D-alanine | cytosol | 2.4.1.227 | SL003B_RS06820 | -
Undecaprenyl-diphospho-N-acetylmuramoyl-(N-acetylglucosamine)-L-alanyl-gamma-D-glutamyl-L-lysyl-D-alanyl-D-alanine:ammonia ligase (ADP-forming) | ATP + NH3 + Undecaprenyl-diphospho-N-acetylmuramoyl-(N-acetylglucosamine)-L-alanyl-gamma-D-glutamyl-L-lysyl-D-alanyl-D-alanine => ADP + Phosphate + H+ + Undecaprenyl-diphospho-N-acetylmuramoyl-(N-acetylglucosamine)-L-alanyl-D-isoglutaminyl-L-lysyl-D-alanyl-D-alanine | cytosol | 6.3.5.- | SL003B_RS10420 | -

Genes: SL003B_RS06820, SL003B_RS06805, SL003B_RS10420, SL003B_RS20995

Subsystem: Peptidoglycan biosynthesis